A KEGG organism pathway
Organism: Listeria monocytogenes L99 (serotype 4a) (Prokaryotes > Bacteria > Bacilli > Listeria)
Derived from the reference map by orthology, which does not show that the pathway is active here.

Reactions:
Lactoyl-CoA => (S)-Lactate. Lactoyl-CoA + Acetate <=> (S)-Lactate + Acetyl-CoA (R05508, EC 2.8.3.1). Catalysed by propionate CoA-transferase: pct (lmo4a_2232).
Acrylamide => Acrylic acid. Acrylic acid + Ammonia <=> Acrylamide + H2O (R05551, EC 3.5.1.4). Catalysed by amidase: lmo4a_2667.
3-Vinylcatechol => 2-Hydroxy-6-oxoocta-2,4,7-trienoate. 3-Vinylcatechol + Oxygen <=> 2-Hydroxy-6-oxoocta-2,4,7-trienoate (R05404, EC 1.13.11.2). Catalysed by catechol 2,3-dioxygenase: lmo4a_0659.
2-Phenylacetamide => Phenylacetic acid. 2-Phenylacetamide + H2O <=> Phenylacetic acid + Ammonia (R02540, EC 3.5.1.4). Catalysed by amidase: lmo4a_2667.

Compounds on the reference map, across all species:
Fumarate; Acetoacetate; (S)-Lactate; Acrylic acid; Homogentisate; 2-Hydroxy-2,4-pentadienoate; Phenylacetaldehyde; Lactoyl-CoA; Propenoyl-CoA; 4-Maleylacetoacetate; 4-Fumarylacetoacetate; Acrylamide; Acrylonitrile; 2-Phenylacetamide; 3-Hydroxyphenylacetate; 2-Hydroxyphenylacetate; Styrene; Styrene-cis-2,3-dihydrodiol; 3-Vinylcatechol; Phenylacetic acid; 2-Hydroxy-6-oxoocta-2,4,7-trienoate; Phenylacetonitrile; (Z)-Phenylacetaldehyde oxime; (S)-2-Phenyloxirane

The pathway described above: Styrene degradation - Listeria monocytogenes L99 (serotype 4a)
KEGG pathway lml00643
Class: Metabolism > Xenobiotics biodegradation and metabolism

Related pathways:
Citrate cycle (TCA cycle); Phenylalanine metabolism; Benzoate degradation; Pyruvate metabolism; Propanoate metabolism
